Tetrahydrobiopterin metabolism in Bacillus atrophaeus ATCC 49822-1
Subsystem of AGORA 1.03 Bacillus atrophaeus ATCC 49822-1, a genome-scale metabolic model of Bacillus atrophaeus ATCC 49822-1. It holds 3 reactions and 5 genes.

1. 6, 7-Dihydropteridine Reductase, EC 1.5.1.34
   6,7-dihydrobiopterin + H+ + NADH => NAD+ + 5,6,7,8-tetrahydrobiopterin  (cytosol)
   Genes: g.3133.peg.3455 or g.3133.peg.2971 or g.3133.peg.1375

2. GTP Cyclohydrolase I, EC 3.5.4.16
   GTP + H2O => 7,8-dihydroneopterin 3-triphosphate(4-) + Formate + H+  (cytosol)
   Genes: 743710.3.peg.1959 or 743710.3.peg.2857

3. NADPH:6, 7-Dihydropteridine Oxidoreductase Ec:1.5.1.34
   6,7-dihydrobiopterin + H+ + NADPH => NADP+ + 5,6,7,8-tetrahydrobiopterin  (cytosol)
   Genes: g.3133.peg.1375 or g.3133.peg.2971 or g.3133.peg.3455